A KEGG organism pathway
Organism: Streptomyces sp. 71268 (Prokaryotes > Bacteria > Actinomycetota > Streptomyces)
Derived from the reference map by orthology, which does not show that the pathway is active here.

Reaction sequence 1
Step 1: Acetyl-CoA <=> Acetyl phosphate. Acetyl-CoA + Orthophosphate <=> CoA + Acetyl phosphate (R00230, EC 2.3.1.8). Catalysed by phosphate acetyltransferase: pta (OYE22_08670).
Step 2: Acetyl phosphate <=> Acetate. ATP + Acetate <=> ADP + Acetyl phosphate (R00315, EC 2.7.2.1). Catalysed by acetate kinase: OYE22_08675.

Further reactions
  L-Cysteate => Taurine. L-Cysteate <=> Taurine + CO2 (R01682, EC 4.1.1.15). Catalysed by glutamate decarboxylase: OYE22_17325.
  2-Oxoglutarate + Taurine => L-Glutamate + Sulfoacetaldehyde. Taurine + 2-Oxoglutarate <=> Sulfoacetaldehyde + L-Glutamate (R01684, EC 2.6.1.55). Catalysed by taurine---2-oxoglutarate transaminase: OYE22_14540.
  L-Glutamate => 2-Oxoglutarate. L-Glutamate + NAD+ + H2O <=> 2-Oxoglutarate + Ammonia + NADH + H+ (R00243, EC 1.4.1.2). Catalysed by glutamate dehydrogenase: OYE22_21715.
  Taurine => 5-L-Glutamyl-taurine. (5-L-Glutamyl)-peptide + Taurine <=> Peptide + 5-L-Glutamyl-taurine (R01687, EC 2.3.2.2). Catalysed by gamma-glutamyltranspeptidase / glutathione hydrolase: OYE22_05350, OYE22_05385.
  L-Alanine <=> Pyruvate. L-Alanine + NAD+ + H2O <=> Pyruvate + Ammonia + NADH + H+ (R00396, EC 1.4.1.1). Catalysed by alanine dehydrogenase: ald (OYE22_27745).
  3-Sulfino-L-alanine => Hypotaurine. 3-Sulfino-L-alanine <=> Hypotaurine + CO2 (R02466, EC 4.1.1.15). Catalysed by glutamate decarboxylase: OYE22_17325.

Compounds on the reference map, across all species
Pyruvate; Acetyl-CoA; L-Glutamate; 2-Oxoglutarate; Acetate; L-Alanine; Acetaldehyde; Sulfite; L-Cysteine; Acetyl phosphate; Taurine; L-Cysteate; Hypotaurine; Sulfoacetaldehyde; 3-Sulfino-L-alanine; Cysteamine; Taurocyamine; N-Phosphotaurocyamine; Taurocholate; 2-Hydroxyethanesulfonate; 5-L-Glutamyl-taurine; Aminoacetaldehyde; Sulfoacetate; Sulfoacetyl-CoA

Name of this pathway: Taurine and hypotaurine metabolism - Streptomyces sp. 71268
KEGG pathway strz00430
Class: Metabolism > Metabolism of other amino acids

Modules complete in this genome
  Phosphate acetyltransferase-acetate kinase pathway, acetyl-CoA => acetate (M00579)

Related pathways
  Cysteine and methionine metabolism; Cyanoamino acid metabolism; Glutathione metabolism; Pyruvate metabolism; Sulfur metabolism
